One subsystem of AGORA2 Bacillus amyloliquefaciens Y2, a genome-scale metabolic model of Bacillus amyloliquefaciens Y2, version 2.01: 9 reactions and 6 genes.

1. 2-Inosose dehydratase, EC 4.2.1.44
   2-Inosose -> D-2,3-Diketo 4-deoxy-epi-inositol + H2O  (cytosol)
   Genes: MUS_RS20115

2. D-2,3-Diketo 4-deoxy-epi-inositol dehydratase, EC 3.7.1
   D-2,3-Diketo 4-deoxy-epi-inositol + H2O -> 2-deoxy-5-keto-D-gluconic acid + H+  (cytosol)
   Genes: MUS_RS20120

3. 5-deoxy-glucuronate isomerase (EC 5.3.1.-), EC 5.3.1.30
   5-Deoxy glucuronic acid <-> 2-deoxy-5-keto-D-gluconic acid  (cytosol)
   Genes: MUS_RS20130

4. 2-Deoxy-5-Keto-D-gluconate kinase, EC 2.7.1.92
   ATP + 2-deoxy-5-keto-D-gluconic acid -> ADP + 6-phosphonato-5-dehydro-2-deoxy-D-gluconate(3-) + H+  (cytosol)
   Genes: MUS_RS20130 and MUS_RS20125

5. 2-Deoxy-5-keto-D-gluconate 6-phosphate aldolase, EC 4.1.2.29
   6-phosphonato-5-dehydro-2-deoxy-D-gluconate(3-) -> Dihydroxyacetone phosphate + 3-oxopropanoate  (cytosol)
   Genes: MUS_RS20090

6. D-2,3-Dikety 4-deoxy-epi-inisitol dehydratase, EC 3.7.1.22
   D-2,3-Diketo 4-deoxy-epi-inositol + H2O -> 5-Deoxy glucuronic acid + H+  (cytosol)
   Genes: MUS_RS20120

7. Myo-Inositol 1-Phosphatase, EC 3.1.3.25
   H2O + 1D-myo-inositol 1-phosphate(2-) -> myo-inositol + phosphate  (cytosol)
   Genes: MUS_RS01015

8. Myo-Inositol 3-Phosphatase, EC 3.1.3.25
   H2O + 1D-myo-inositol 3-phosphate(2-) -> myo-inositol + phosphate  (cytosol)
   Genes: MUS_RS01015

9. Myo-Inositol 4-Phosphatase, EC 3.1.3.25
   H2O + 1D-myo-inositol 4-phosphate(2-) -> myo-inositol + phosphate  (cytosol)
   Genes: MUS_RS01015

Subsystem: Inositol phosphate metabolism